KBase model GCF_000024225.1: Oxidative Phosphorylation
Organism: Lancefieldella parvula DSM 20469
4 reactions and 2 genes.
The model file names no subsystems; reactions are grouped by the subsystem or pathway that their identifiers have in BiGG, VMH, KEGG or MetaCyc, so a group may be only a fragment of its pathway.

1. lactate oxidation (rxn08792_c0), EC 1.1.2.3
   L-Lactate + Ubiquinone-8 => Pyruvate + Ubiquinol-8  (cytosol)
   Genes: APAR_RS00300

2. L-Lactate dehydrogenase (menaquinone) (rxn08793_c0), EC 1.1.2.3
   L-Lactate + Menaquinone 8 => Pyruvate + Menaquinol 8  (cytosol)
   Genes: APAR_RS00300

3. Nitrate reductase (Ubiquinol-8) (rxn10120_c0), EC 1.7.99.4
   2 H+ [cytosol] + Nitrate [cytosol] + Ubiquinol-8 [cytosol] => H2O [cytosol] + 2 H+ [extracellular space] + Nitrite [cytosol] + Ubiquinone-8 [cytosol]
   Genes: APAR_RS00465

4. NADH dehydrogenase (demethylmenaquinone-8 & 2.8 protons) (rxn10124_c0), EC 1.6.5.3
   NAD [cytosol] + 2.8 H+ [extracellular space] + 2-Demethylmenaquinol 8 [cytosol] => NADH [cytosol] + 3.8 H+ [cytosol] + 2-Demethylmenaquinone 8 [cytosol]